One subsystem of 1316254.3 (emmamglass/PATHGENN), a genome-scale metabolic model of Veillonella parvula HSIVP1: 20 reactions and 26 genes.
The model file names no subsystems; reactions are grouped by the subsystem or pathway that their identifiers have in BiGG, VMH, KEGG or MetaCyc, so a group may be only a fragment of its pathway.
Identifiers like vpr:Vpar_0658 are KEGG genes, often of other species, which seem to stand in for this genome's matching genes.

1. RXN-6182, EC 5.3.1.9
   6-O-phosphonato-alpha-D-glucopyranose <-> 6-O-phosphonato-beta-D-fructofuranose  (cytosol)
   Genes: vpr:Vpar_0658

2. 6-phosphofructokinase, EC 2.7.1.11
   ATP + 6-O-phosphonato-beta-D-fructofuranose <-> ADP + H+ + 1,6-di-O-phosphonato-beta-D-fructofuranose  (cytosol)
   Genes: vpr:Vpar_1073

3. 1,6-Diphosphofructose aldolase, EC 4.1.2.13
   1,6-di-O-phosphonato-beta-D-fructofuranose <-> Glycerone-phosphate + Glyceraldehyde3-phosphate  (cytosol)
   Genes: vrm:44547418_01220 or scj:SCANT_v1c09820

4. Triosephosphate Isomerase, EC 5.3.1.1
   Glyceraldehyde3-phosphate <-> Glycerone-phosphate  (cytosol)
   Genes: vpr:Vpar_1088

5. 3-phosphoglyceraldehyde dehydrogenase, EC 1.2.1.12, 1.2.1.59
   NAD + Phosphate + Glyceraldehyde3-phosphate <-> NADH + H+ + 1,3-Bisphospho-D-glycerate  (cytosol)
   Genes: vpr:Vpar_1090

6. 3-PGK, EC 2.7.2.3
   ATP + 3-Phosphoglycerate <-> 1,3-Bisphospho-D-glycerate + ADP  (cytosol)
   Genes: dsd:GD606_04755 or vpr:Vpar_1089

7. D-fructose 1,6-diphosphatase, EC 3.1.3.11
   H2O + 1,6-di-O-phosphonato-beta-D-fructofuranose <-> Phosphate + 6-O-phosphonato-beta-D-fructofuranose  (cytosol)
   Genes: vpr:Vpar_0516

8. Enzyme N6-(Dihydrolipoyl)Lysine:Nad+ Oxidoreductase; Dihydrolipoyl Dehydrogenase, EC 1.8.1.4
   Dihydrolipoamide-E + NAD <-> Enzyme N6-(lipoyl)lysine + NADH + H+  (cytosol)
   Genes: tpe:Tpen_1824

9. Phosphoglucomutase, EC 5.4.2.2, 5.4.2.5
   Glucose-1-phosphate <-> D-glucose-6-phosphate  (cytosol)
   Genes: vpr:Vpar_1545 or salx:SALLE_v1c03860

10. Glucose-6-Phosphate Isomerase, EC 5.1.3.15, 5.3.1.9
   D-glucose-6-phosphate <-> beta-D-Glucose 6-phosphate  (cytosol)
   Genes: vpr:Vpar_0658

11. Glucose-6-Phosphate Isomerase, EC 5.3.1.9
   beta-D-Glucose 6-phosphate <-> D-fructose-6-phosphate  (cytosol)
   Genes: vpr:Vpar_0658

12. 2-Phospho-D-glycerate 2,3-phosphomutase, EC 5.4.2.1, 5.4.2.11, 5.4.2.12
   3-Phosphoglycerate <-> 2-Phospho-D-glycerate  (cytosol)
   Genes: vpr:Vpar_1087

13. 14-3-2-protein, EC 4.2.1.11
   2-Phospho-D-glycerate <-> H2O + Phosphoenolpyruvate  (cytosol)
   Genes: vpr:Vpar_1086

14. ATP:oxaloacetate carboxy-lyase (transphosphorylating), EC 4.1.1.49
   ATP + Oxaloacetate <-> ADP + CO2 + Phosphoenolpyruvate  (cytosol)
   Genes: vpr:Vpar_0207

15. ATP:pyruvate 2-O-phosphotransferase, EC 2.7.1.40
   ADP + Phosphoenolpyruvate + H+ <-> ATP + Pyruvate  (cytosol)
   Genes: vpr:Vpar_1405

16. pyruvate synthase, EC 1.2.7.-, 1.2.7.1
   CoA + Pyruvate + 2 Oxidizedferredoxin <-> CO2 + Acetyl-CoA + H+ + 2 Reducedferredoxin  (cytosol)
   Genes: vpr:Vpar_1460 or vpr:Vpar_1390 or vpr:Vpar_1461

17. pyruvate dehydrogenase E1 component alpha subunit, EC 1.2.4.1, 2.2.1.6, 4.1.1.1
   Pyruvate + TPP + H+ -> CO2 + 2-Hydroxyethyl-ThPP  (cytosol)
   Genes: vpr:Vpar_1313 or vpr:Vpar_1438 or vdn:NCTC11831_00509 or vpr:Vpar_1439

18. (S)-Lactate:NAD+ oxidoreductase, EC 1.1.1.27
   NAD + L-Lactate <-> NADH + Pyruvate + H+  (cytosol)
   Genes: vpr:Vpar_0498

19. ALCOHOL-DEHYDROG-RXN, EC 1.1.1.1, 1.1.1.71
   Ethanol + NAD <-> NADH + H+ + Acetaldehyde  (cytosol)
   Genes: toc:Toce_0214

20. Aldehyde Dehydrogenase, Putative (Aldh), EC 1.2.1.3, 1.2.1.5
   H2O + NAD + Acetaldehyde <-> NADH + Acetate + 2 H+  (cytosol)
   Genes: vpr:Vpar_1382

Subsystem: Glycolysis / Gluconeogenesis